One subsystem of ST31246_grampos_2022gapclosed (jeremymchacon/comets_protocols), a genome-scale metabolic model of an organism or community that the file does not name: 11 reactions and 17 genes.
The model file names no subsystems; reactions are grouped by the subsystem or pathway that their identifiers have in BiGG, VMH, KEGG or MetaCyc, so a group may be only a fragment of its pathway.

1. 4 hydroxybenzoate NADPHoxygen oxidoreductase  3 hydroxylating, EC 1.14.13.33
   4-Hydroxybenzoate + H+ + NADPH + O2 -> H2O + NADP+ + 3,4-Dihydroxybenzoate  (cytosol)
   Genes: ST2698413072

2. Protocatechuate 3 4 dioxygenase, EC 1.13.11.3
   O2 + 3,4-Dihydroxybenzoate -> 2 H+ + Cis,cis-Butadiene-1,2,4-tricarboxylate  (cytosol)
   Genes: G_ST2698409204 and ST2698409205

3. MUCCY kt, EC 5.5.1.2
   H+ + Cis,cis-Butadiene-1,2,4-tricarboxylate -> 4-Carboxymuconolactone  (cytosol)
   Genes: ST2698409206

4. 4CMLCL kt, EC 4.1.1.44
   H+ + 4-Carboxymuconolactone -> CO2 + 5-Oxo-4,5-dihydrofuran-2-acetate  (cytosol)
   Genes: ST2698409640

5. 3-oxoadipate enol-lactone hydrolase, EC 3.1.1.24
   H2O + 5-Oxo-4,5-dihydrofuran-2-acetate -> H+ + 3-Oxoadipate  (cytosol)
   Genes: G_ST2698409207 or ST2698409640

6. 3-oxoadipate CoA-transferase, EC 2.8.3.6
   Succinyl-CoA + 3-Oxoadipate -> 3-Oxoadipyl-CoA + Succinate  (cytosol)
   Genes: G_ST2698408591 or (G_ST2698408590 and ST2698408591)

7. Benzoate 1,2-dioxygenase, EC 1.14.12.10
   H+ + NADH + O2 + Benzoate -> NAD+ + Cis-1,2-Dihydroxycyclohexa-3,5-diene-1-carboxylate  (cytosol)
   Genes: G_ST2698409906 or (G_ST2698408938 and ST2698416135)

8. 1,2-dihydrodihydroxybenzoate dehydrogenase, EC 1.3.1.25
   NAD+ + Cis-1,2-Dihydroxycyclohexa-3,5-diene-1-carboxylate -> CO2 + NADH + Catechol  (cytosol)
   Genes: ST2698415520

9. Dehydroshikimate dehydratase, EC 4.2.1.118
   3-Dehydroshikimate -> H2O + 3,4-Dihydroxybenzoate  (cytosol)
   Genes: ST2698409274

10. VanillinNAD oxidoreductase, EC 1.2.1.67
   H2O + NAD+ + Vanillin -> 2 H+ + NADH + Vanillate  (cytosol)
   Genes: ST2698409434

11. Vanillateoxygen oxidoreductase  demethylating, EC 1.14.13.82
   H+ + NADH + O2 + Vanillate -> Formaldehyde + H2O + NAD+ + 3,4-Dihydroxybenzoate  (cytosol)
   Genes: G_ST2698409230 and ST2698409232

Genes: G_ST2698408591, G_ST2698408590, ST2698408591, ST2698409640, ST2698413072, G_ST2698409906, G_ST2698408938, ST2698416135, ST2698415520, ST2698409274, ST2698409206, G_ST2698409207, G_ST2698409204, ST2698409205, ST2698409434, G_ST2698409230, ST2698409232

Subsystem: Aromatic Compounds Degradation, B Ketoadipate pathway